AAA027M14_SEED_model (joshamilton/Hamilton_acI_2017): Phenylalanine, tyrosine and tryptophan biosynthesis
Organism: an organism or community that the file does not name
12 reactions and 12 genes.
The model file names no subsystems; reactions are grouped by the subsystem or pathway that their identifiers have in BiGG, VMH, KEGG or MetaCyc, so a group may be only a fragment of its pathway.

1. Phosphoenolpyruvate:D-erythrose-4-phosphate, EC 2.5.1.54
   D-Erythrose4-phosphate + H2O + Phosphoenolpyruvate -> DAHP + H+ + Phosphate  (cytosol_0)
   Genes: unknown genes and AAA027M14_CDS_1643

2. 2-Dehydro-3-deoxy-D-arabino-heptonate 7-phosphate phosphate-lyase, EC 4.6.1.3
   DAHP -> H+ + 5-Dehydroquinate + Phosphate  (cytosol_0)
   Genes: AAA027M14_CDS_1427

3. 3-Dehydroquinate hydro-lyase, EC 4.2.1.10
   5-Dehydroquinate -> H2O + 3-Dehydroshikimate  (cytosol_0)
   Genes: AAA027M14_CDS_1428

4. Shikimate:NADP+ 5-oxidoreductase, EC 1.1.1.25
   NADP + Shikimate <-> H+ + 3-Dehydroshikimate + NADPH  (cytosol_0)
   Genes: AAA027M14_CDS_1423

5. 1-(2-Carboxyphenylamino)-1-deoxy-D-ribulose-5-phosphate, EC 4.1.1.48
   H+ + 1-(2-carboxyphenylamino)-1-deoxyribulose 5-phosphate -> Indoleglycerol phosphate + H2O + CO2  (cytosol_0)
   Genes: AAA027M14_CDS_1281

6. (1S,2R)-1-C-(indol-3-yl)glycerol 3-phosphate, EC 4.2.1.20
   Indoleglycerol phosphate <-> Glyceraldehyde3-phosphate + indol  (cytosol_0)
   Genes: AAA027M14_CDS_1279 and AAA027M14_CDS_1280

7. L-Serine hydro-lyase (adding indoleglycerol-phosphate), EC 4.2.1.20
   indol + L-Serine -> L-Tryptophan + H2O  (cytosol_0)
   Genes: AAA027M14_CDS_1279 and AAA027M14_CDS_1280

8. Prephenate hydro-lyase (decarboxylating), EC 4.2.1.91
   Prephenate + H+ -> H2O + CO2 + Phenylpyruvate  (cytosol_0)
   Genes: AAA027M14_CDS_1618

9. 5-O-(1-Carboxyvinyl)-3-phosphoshikimate phosphate-lyase, EC 4.2.3.5
   5-O--1-Carboxyvinyl-3-phosphoshikimate -> H+ + Phosphate + Chorismate  (cytosol_0)
   Genes: AAA027M14_CDS_1425

10. Chorismate pyruvate-lyase (amino-accepting), EC 4.1.3.27
   NH3 + Chorismate -> H+ + Pyruvate + H2O + Anthranilate  (cytosol_0)
   Genes: AAA027M14_CDS_1622 and AAA027M14_CDS_1283

11. Chorismate pyruvate-lyase (amino-accepting), EC 4.1.3.27
   L-Glutamine + Chorismate -> H+ + Pyruvate + L-Glutamate + Anthranilate  (cytosol_0)
   Genes: AAA027M14_CDS_1622 and AAA027M14_CDS_1283

12. ATP:shikimate 3-phosphotransferase, EC 2.7.1.71
   ATP + Shikimate <-> 3-phosphoshikimate + ADP  (cytosol_0)
   Genes: AAA027M14_CDS_1426